sucrose synthesis in Arabidopsis thaliana
Subsystem of Arnold2014_WT_cold_Loopless (HAHerrmann/FluxSamplingCol0Fum2), a genome-scale metabolic model of Arabidopsis thaliana. It holds 4 reactions and 6 genes.

1. F6P kinase (F6PK2_c), EC 2.7.1.105
   ATP + Fructose 6-phosphate => Fructose 2,6-bisphosphate + ADP + H+, proton  (cytosol)
   Genes: 4*(F2KP [AT1G07110]) Closed in the default model.

2. F26BP phosphorylase (F26BPPh_c), EC 3.1.3.46
   H2O, water + Fructose 2,6-bisphosphate => Orthophosphate + Fructose 6-phosphate  (cytosol)
   Genes: 4*(F2KP [AT1G07110]) Closed in the default model.

3. S6P synthase (S6PS_c), EC 2.4.1.14
   UDP-Glucose + Fructose 6-phosphate => Uridine diphosphate + Sucrose-6-phosphate  (cytosol)
   Genes: 2*(SPS1F [AT5G20280]) or 4*(SPS1F [AT5G20280]) Closed in the default model.

4. S6P phosphorylase (S6PPh_c), EC 3.1.3.24
   H2O, water + Sucrose-6-phosphate => Orthophosphate + Sucrose  (cytosol)
   Genes: 2*(AT2G35840 or SPP2 [AT3G52340]) Closed in the default model.

Genes: 4*, F2KP, 2*, SPS1F, AT2G35840, SPP2